One subsystem of AGORA2 Escherichia coli KTE19, a genome-scale metabolic model of Escherichia coli KTE19, version 2.01: 13 reactions and 8 genes.

1. N-Acetyl-D-galactosaminyl-(N-acetylneuraminyl)-D-galactosyl-D-glucosylceramide Hydrolase
   N-Acetyl-D-galactosaminyl-1,4-beta-N-acetylneuraminyl-2,3-alpha-D- galactosyl-1,4-beta-D-glucosylceramide + Water ⇌ N-acetylneuraminate + GA2  (cytosol)
   Genes: WP_000871488.1

2. (N-Acetylneuraminyl)-D-galactosyl-D-glucosylceramide hydrolase
   beta-D-Galactosyl-1,4-beta-D-glucosylceramide + N-acetylneuraminate ⇌ alpha-N-acetylneuraminosyl-(2->3)-beta-D-galactosyl-(1->4)-beta-D-glucosylceramide(1-) + Water  (cytosol)
   Genes: WP_000871488.1

3. beta-D-Galactosyl-1,4-beta-D-glucosylceramide galactohydrolase
   beta-D-Galactosyl-1,4-beta-D-glucosylceramide + Water ⇌ D-Galactose + D-glucosyl-N-acylsphingosine  (cytosol)
   Genes: WE5_RS01485 or WP_016233891.1

4. beta-D-Galactosyl-1,4-beta-D-glucosylceramide galactohydrolase
   beta-D-Galactosyl-1,4-beta-D-glucosylceramide + Water ⇌ beta D-Galactose + D-glucosyl-N-acylsphingosine  (cytosol)
   Genes: WE5_RS01485 or WP_016233891.1

5. Phosphatidate Phosphatase, EC 3.1.3.4
   ceramide 1-phosphate(2-) + Water → N-acylsphingosine + hydrogenphosphate  (cytosol)
   Genes: WP_001298457.1

6. Sphingomyelin Synthase (Homo Sapiens)
   N-acylsphingosine + Phosphatidylcholine → diglyceride + sphingomyelin betaine  (cytosol)
   Genes: WP_000461633.1

7. Sphingomyelin Phosphodiesterase, EC 3.1.4.12
   Water + sphingomyelin betaine → choline phosphate(1-) + N-acylsphingosine + proton  (cytosol)
   Genes: WE5_RS04160

8. S-Adenosyl-L-Methionine:Phosphodimethylethanolamine N-Methyltransferase, EC 2.1.1.103
   Phosphodimethylethanolamine + S-Adenosyl-L-methionine ⇌ S-Adenosyl-L-homocysteine + choline phosphate(1-)  (cytosol)
   Genes: WP_016233677.1

9. S-Adenosyl-L-Methionine:Methylethanolamine Phosphate N-Methyltransferase, EC 2.1.1.103
   N-methylethanolaminium phosphate(1-) + S-Adenosyl-L-methionine ⇌ Phosphodimethylethanolamine + S-Adenosyl-L-homocysteine + 2 proton  (cytosol)
   Genes: WP_016233677.1

10. Phosphatidate Phosphatase, EC 3.1.3.4
   Water + sphingosine 1-phosphate(1-) → hydrogenphosphate + sphingosine(1+)  (cytosol)
   Genes: WP_001298457.1

11. Sialidase, Cytosol (Neu2)
   N-acetylneuraminosyl-D-galactosyl-N-acetyl-D-galactosaminyl-(N-acetylneuraminosyl)-D-galactosyl-D-glucosylceramide dianion + Water → N-acetylneuraminate + ganglioside GM1  (cytosol)
   Genes: WP_000871488.1

12. Serine C-Palmitoyltransferase, EC 2.3.1.50
   proton + Palmitoyl-CoA (n-C16:0CoA) + L-serine → (2S)-1-hydroxy-3-oxooctadecan-2-aminium + Carbon dioxide + Coenzyme A  (cytosol)
   Genes: WP_016233707.1

13. 3-Sn-Phosphatidate Phosphohydrolase Sphingolipid Metabolism, EC 3.1.3.4
   Water + (2S,3R)-2-azaniumyl-3-hydroxyoctadecyl phosphate → hydrogenphosphate + sphinganine(1+)  (cytosol)
   Genes: WP_001298457.1

Subsystem: Sphingolipid metabolism